# Selenocompound metabolism - Brucella sp. 09RB8471
KEGG pathway brj00450
Organism: Brucella sp. 09RB8471 (Prokaryotes > Bacteria > Alphaproteobacteria > Brucella)
The steps and any description are KEGG's general ones. This genome's genes are matched to them by orthology.
Class: Metabolism > Metabolism of other amino acids

## Reactions
  L-Selenocysteine => L-Alanine + Hydrogen selenide. L-Selenocysteine + Reduced acceptor <=> Hydrogen selenide + L-Alanine + Acceptor (R03599, EC 4.4.1.16). Catalysed by cysteine desulfurase / selenocysteine lyase: BKD03_06300.
  Selenate => Adenylyl selenate. ATP + Selenate <=> Diphosphate + Adenylyl selenate (R04929, EC 2.7.7.4). Catalysed by bifunctional enzyme CysN/CysC: BKD03_09870; sulfate adenylyltransferase subunit 2: BKD03_09875.
  L-Selenocystathionine => Selenohomocysteine. L-Selenocystathionine + H2O <=> Selenohomocysteine + Ammonia + Pyruvate (R04941, EC 4.4.1.13). Catalysed by cysteine-S-conjugate beta-lyase: BKD03_07230.
  Selenohomocysteine => L-Selenomethionine. Selenohomocysteine + 5-Methyltetrahydropteroyltri-L-glutamate <=> L-Selenomethionine + Tetrahydropteroyltri-L-glutamate (R09365, EC 2.1.1.13). Catalysed by 5-methyltetrahydrofolate--homocysteine methyltransferase: BKD03_09895.
  L-Selenomethionine => Methaneselenol. L-Selenomethionine + H2O <=> Methaneselenol + Ammonia + 2-Oxobutanoate (R04770, EC 4.4.1.11). Catalysed by methionine-gamma-lyase: BKD03_11955.
  L-Selenomethionine => Selenomethionyl-tRNA(Met). ATP + L-Selenomethionine + tRNA(Met) <=> AMP + Diphosphate + Selenomethionyl-tRNA(Met) (R04773, EC 6.1.1.10). Catalysed by methionyl-tRNA synthetase: BKD03_16750.
  Selenite => Hydrogen selenide. Hydrogen selenide + 3 NADP+ + 3 H2O <=> Selenite + 3 NADPH + 5 H+ (R03596, EC 1.8.1.9). Catalysed by thioredoxin reductase (NADPH): BKD03_14320.
  Methylselenic acid => Methaneselenol. 2 NADPH + 2 H+ + Methylselenic acid <=> 2 NADP+ + 2 H2O + Methaneselenol (R09372, EC 1.8.1.9). Catalysed by thioredoxin reductase (NADPH): BKD03_14320.
